blankName (saracardoso/Metabolic_Models): Vitamin A metabolism
Organism: Homo sapiens
6 reactions and 7 genes.

1. Lecithin Retinol Acyltransferase
   PC-LD pool + retinol -> 2-lysolecithin pool + retinyl-ester  (cytosol)
   Genes: LRAT
   Evidence: PMID 14596594, 1503811, 15474300
   MetaNetX MNXR101235

2. Lecithin Retinol Acyltransferase (11-Cis), EC 1.14.14.1
   11-cis-retinol + PC-LD pool -> 2-lysolecithin pool + retinyl-ester  (cytosol)
   Evidence: PMID 1503811
   MetaNetX MNXR101236 Closed in the default model.

3. Lecithin Retinol Acyltransferase (9-Cis), EC 5.4.99.7
   9-cis-retinol + PC-LD pool -> 2-lysolecithin pool + Fatty Acid 9-Cis-Retinol  (cytosol)
   Evidence: PMID 1503811
   MetaNetX MNXR101238 Closed in the default model.

4. Retinol Dehydrogenase (9-Cis, NADPH), EC 1.1.1.105
   9-cis-retinol + NADP+ -> 9-cis-retinal + H+ + NADPH  (cytosol)
   Genes: RDH11 or RDH8 or RDH12 or RDH13 or SDR16C5 or RDH14
   Evidence: PMID 12226107, 12372410, 12435598, 1503811, 15258582, 15322982
   Rhea 54917, 54916; MetaNetX MNXR103442 Closed in the default model.

5. RE1906C, EC 2.5.1.18
   9-cis-retinal + H+ + NADPH + O2 -> 4-OH-retinal + H2O + NADP+  (cytosol)
   Evidence: PMID 9647871
   MetaNetX MNXR103569 Closed in the default model.

6. RE1905C, EC 2.5.1.18
   11-cis-retinal + H+ + NADPH + O2 -> 4-OH-9-cis-retinal + H2O + NADP+  (cytosol)
   Evidence: PMID 9647871
   MetaNetX MNXR103567 Closed in the default model.

Genes: LRAT, RDH11, RDH8, RDH12, RDH13, SDR16C5, RDH14